One subsystem of Skeletal Muscle ['T1(81414)'] (ACabbia/tissueModels-distance), a genome-scale metabolic model of an organism or community that the file does not name: 87 reactions and 43 genes.
The model file names no subsystems; reactions are grouped by the subsystem or pathway that their identifiers have in BiGG, VMH, KEGG or MetaCyc, so a group may be only a fragment of its pathway.

1. Arachidonate 5-lipoxygenase, EC 1.13.11.34
   5(S)-HPETE(1-) → H2O + leukotriene A4(1-)  (cytoplasm)
   Genes: HGNC:435

2. Leukotriene A-4 hydrolase, EC 3.3.2.6
   H2O + leukotriene A4(1-) → leukotriene B4(1-)  (cytoplasm)
   Genes: HGNC:6710

3. Leukotriene C4 synthase, EC 4.4.1.20
   glutathionate(1-) + leukotriene A4(1-) → leukotriene C4(2-)  (endoplasmic reticulum)
   Genes: HGNC:6719 or HGNC:7063 or HGNC:7064

4. Gamma-glutamyltransferase 5, EC 3.4.19.14
   H2O + leukotriene C4(2-) ⇌ L-glutamate(1-) + leukotriene D4  (endoplasmic reticulum)
   Genes: HGNC:4260

5. cytochrome p450 leukotriene B4
   20-hydroxy-leukotriene B4(1-) + NADPH(4-) + 1.5 dioxygen → 2 H2O + 20-hydroxy-20-oxoleukotriene B4(2-) + NADP(3-)  (endoplasmic reticulum)

6. RE3012
   20-oxoleukotriene B4 + H2O + NAD(1-) ⇌ 2 H+ + 20-hydroxy-20-oxoleukotriene B4(2-) + NADH(2-)  (endoplasmic reticulum)
   Genes: HGNC:403 or HGNC:405

7. RE3562
   ATP(4-) + coenzyme A(4-) + 20-hydroxy-20-oxoleukotriene B4(2-) ⇌ 20-CoA-20-oxo-leukotriene B4 + AMP(2-) + diphosphate(3-)  (endoplasmic reticulum)
   Genes: HGNC:10996 or HGNC:16496 or HGNC:16526 or HGNC:3569 or HGNC:3570 or HGNC:3571

8. RE3335
   6,7-dihydro-5-oxo-12-epi-leukotriene B + ATP(4-) + coenzyme A(4-) ⇌ 5-oxo-12(R)-hydroxy-eicosa-8E,10E,14Z-trienoyl-CoA + AMP(2-) + diphosphate(3-)  (endoplasmic reticulum)
   Genes: HGNC:10996 or HGNC:16496 or HGNC:16526 or HGNC:3569 or HGNC:3570 or HGNC:3571

9. RE3345
   6,7-dihydro-5-oxo-12-epi-leukotriene B + ATP(4-) + coenzyme A(4-) ⇌ 5-oxo-12(S)-hydroxy-eicosa-8E,10E,14Z-trienoyl-CoA + AMP(2-) + diphosphate(3-)  (endoplasmic reticulum)
   Genes: HGNC:10996 or HGNC:16496 or HGNC:16526 or HGNC:3569 or HGNC:3570 or HGNC:3571

10. RE3446
   10,11-dihydro-12-epi-leukotriene B4 + ATP(4-) + coenzyme A(4-) ⇌ 10,11-dihydro-LTB4-CoA + AMP(2-) + diphosphate(3-)  (endoplasmic reticulum)
   Genes: HGNC:10996 or HGNC:16496 or HGNC:16526 or HGNC:3569 or HGNC:3570 or HGNC:3571

11. RE3011
   20-hydroxy-leukotriene B4(1-) + NAD(1-) ⇌ 20-oxoleukotriene B4 + H+ + NADH(2-)  (endoplasmic reticulum)

12. Prostaglandin-H2 D-isomerase [Precursor], EC 5.3.99.2
   prostaglandin H2(1-) ⇌ prostaglandin D2(1-)  (cytoplasm)
   Genes: HGNC:17890 or HGNC:9592

13. Prostaglandin-H2 D-isomerase [Precursor], EC 5.3.99.2
   prostaglandin H2(1-) ⇌ prostaglandin D2(1-)  (endoplasmic reticulum)
   Genes: HGNC:17890 or HGNC:9592

14. Prostaglandin I2 synthase, EC 5.3.99.4
   prostaglandin H2(1-) ⇌ prostaglandin I2(1-)  (endoplasmic reticulum)
   Genes: HGNC:9603

15. RE1818
   12-dehydro-leukotriene B4 + glutathionate(1-) ⇌ 12-oxo-c-LTB3  (endoplasmic reticulum)
   Genes: HGNC:7061 or HGNC:7063 or HGNC:7064

16. RE2051
   1-lyso-2-arachidonoyl-phosphatidate + H2O ⇌ 2-arachidonoylglycerol + phosphate  (cytoplasm)
   Genes: HGNC:9228 or HGNC:9229

17. RE2051
   1-lyso-2-arachidonoyl-phosphatidate + H2O ⇌ 2-arachidonoylglycerol + phosphate  (Golgi apparatus)
   Genes: HGNC:9229

18. RE2051
   1-lyso-2-arachidonoyl-phosphatidate + H2O ⇌ 2-arachidonoylglycerol + phosphate  (endoplasmic reticulum)
   Genes: HGNC:9229

19. RE2360
   acetyl-CoA(4-) + leukotriene E4(1-) ⇌ N-acetyl-leukotriene E4 + coenzyme A(4-) + H+  (nucleus)
   Genes: HGNC:18704

20. RE3010
   leukotriene B4(1-) + NAD(1-) ⇌ 12-dehydro-leukotriene B4 + H+ + NADH(2-)  (mitochondrion)
   Genes: HGNC:16985

21. RE1818
   12-dehydro-leukotriene B4 + glutathionate(1-) ⇌ 12-oxo-c-LTB3  (mitochondrion)
   Genes: HGNC:16906 or HGNC:4643 or HGNC:7061

22. RE1819
   12-oxo-c-LTB3 + H+ + NADPH(4-) ⇌ 10,11-dihydro-12R-hydroxy-leukotriene C4 + NADP(3-)  (mitochondrion)
   Genes: HGNC:16985

23. RE3307
   6E-12-epi-leukotriene B4 + NADP(3-) ⇌ 5-oxo-6E-12-epi-leukotriene B4 + H+ + NADPH(4-)  (mitochondrion)
   Genes: HGNC:16985

24. RE3432
   10,11-dihydro-12-oxo-LTB4 + H+ + NADPH(4-) ⇌ 10,11-dihydro-12-epi-leukotriene B4 + NADP(3-)  (mitochondrion)
   Genes: HGNC:16985

25. RE3446
   10,11-dihydro-12-epi-leukotriene B4 + ATP(4-) + coenzyme A(4-) ⇌ 10,11-dihydro-LTB4-CoA + AMP(2-) + diphosphate(3-)  (mitochondrion)
   Genes: HGNC:16496 or HGNC:16526 or HGNC:3569 or HGNC:3570 or HGNC:3571

26. RE3335
   6,7-dihydro-5-oxo-12-epi-leukotriene B + ATP(4-) + coenzyme A(4-) ⇌ 5-oxo-12(R)-hydroxy-eicosa-8E,10E,14Z-trienoyl-CoA + AMP(2-) + diphosphate(3-)  (mitochondrion)
   Genes: HGNC:16496 or HGNC:16526 or HGNC:3569 or HGNC:3570 or HGNC:3571

27. RE3345
   6,7-dihydro-5-oxo-12-epi-leukotriene B + ATP(4-) + coenzyme A(4-) ⇌ 5-oxo-12(S)-hydroxy-eicosa-8E,10E,14Z-trienoyl-CoA + AMP(2-) + diphosphate(3-)  (mitochondrion)
   Genes: HGNC:16496 or HGNC:16526 or HGNC:3569 or HGNC:3570 or HGNC:3571

28. RE3562
   ATP(4-) + coenzyme A(4-) + 20-hydroxy-20-oxoleukotriene B4(2-) ⇌ 20-CoA-20-oxo-leukotriene B4 + AMP(2-) + diphosphate(3-)  (mitochondrion)
   Genes: HGNC:16496 or HGNC:16526 or HGNC:3569 or HGNC:3570 or HGNC:3571

29. RE3596
   12-oxo-20-carboxy-leukotriene B4 + H+ + NADPH(4-) ⇌ 12-oxo-10,11-dihydro-20-COOH-LTB4 + NADP(3-)  (mitochondrion)
   Genes: HGNC:16985

30. RE3597
   H+ + 20-hydroxy-20-oxoleukotriene B4(2-) + NADPH(4-) ⇌ 20-COOH-10,11-dihydro-LTB4 + NADP(3-)  (mitochondrion)
   Genes: HGNC:16985

31. RE3011
   20-hydroxy-leukotriene B4(1-) + NAD(1-) ⇌ 20-oxoleukotriene B4 + H+ + NADH(2-)  (mitochondrion)
   Genes: HGNC:16354

32. RE3012
   20-oxoleukotriene B4 + H2O + NAD(1-) ⇌ 2 H+ + 20-hydroxy-20-oxoleukotriene B4(2-) + NADH(2-)  (mitochondrion)
   Genes: HGNC:404 or HGNC:407 or HGNC:877

33. RE3338
   3(S),12(R)-dihydroxy-5-oxo-eicosa-8E,10E,14Z-trienoyl-CoA + NAD(1-) ⇌ 3,5-dioxo-12(R)-hydroxy-eicosa-8E,10E,14Z-trienoyl-CoA + H+ + NADH(2-)  (mitochondrion)
   Genes: HGNC:3247 or HGNC:4799 or HGNC:4800 or HGNC:5213

34. RE3336
   3,5-dioxo-12(R)-hydroxy-eicosa-8E,10E,14Z-trienoyl-CoA + coenzyme A(4-) ⇌ 3-oxo-10(R)-hydroxy-octadeca-6E,8E,12Z-trienoyl-CoA + acetyl-CoA(4-)  (mitochondrion)
   Genes: HGNC:4801 or HGNC:4803 or HGNC:83

35. RE3339
   3-oxo-10(R)-hydroxy-octadeca-6E,8E,12Z-trienoyl-CoA + H2O ⇌ 3-oxo-10(R)-hydroxy-octadeca-6E,8E,12Z-trienoate + coenzyme A(4-) + H+  (mitochondrion)
   Genes: HGNC:18431 or HGNC:24157

36. RE3342
   3,5-dioxo-12(S)-hydroxy-eicosa-8E,10E,14Z-trienoyl-CoA + coenzyme A(4-) ⇌ 3-oxo-10(S)-hydroxy-octadeca-6E,8E,12Z-trienoyl-CoA + acetyl-CoA(4-)  (mitochondrion)
   Genes: HGNC:4801 or HGNC:4803 or HGNC:83

37. RE3343
   3-oxo-10(S)-hydroxy-octadeca-6E,8E,12Z-trienoyl-CoA + H2O ⇌ 3-oxo-10(S)-hydroxy-octadeca-6E,8E,12Z-trienoate + coenzyme A(4-) + H+  (mitochondrion)
   Genes: HGNC:18431 or HGNC:24157

38. RE3443
   3-oxo-5(S),12(R)-dihydroxy-eicosa-8-trans-6,14-cis-trienoyl-CoA + coenzyme A(4-) ⇌ 3(S),10(R)-OH-octadeca-6-trans-4,12-cis-trienoyl-CoA + acetyl-CoA(4-)  (mitochondrion)
   Genes: HGNC:4801 or HGNC:4803 or HGNC:83

39. RE3444
   3(S),10(R)-OH-octadeca-6-trans-4,12-cis-trienoyl-CoA + H2O ⇌ 3(S),10(R)-OH-octadeca-6-trans-4,12-cis-trienoate + coenzyme A(4-) + H+  (mitochondrion)
   Genes: HGNC:18431 or HGNC:24157

40. RE3559
   18,20-dioxo-20-CoA-leukotriene B4 + coenzyme A(4-) ⇌ 18-CoA-18-oxo-dinorleukotriene B4 + acetyl-CoA(4-)  (mitochondrion)
   Genes: HGNC:4801 or HGNC:4803 or HGNC:83

41. RE3560
   18-CoA-18-oxo-dinorleukotriene B4 + H2O ⇌ omega-carboxy-trinor-leukotriene B4 + coenzyme A(4-) + H+  (mitochondrion)
   Genes: HGNC:18431 or HGNC:24157

42. RE3340
   3(S),12(S)-dihydroxy-5-oxo-eicosa-8E,10E,14Z-trienoyl-CoA + NAD(1-) ⇌ 3,5-dioxo-12(S)-hydroxy-eicosa-8E,10E,14Z-trienoyl-CoA + H+ + NADH(2-)  (mitochondrion)
   Genes: HGNC:3247 or HGNC:4799 or HGNC:4800 or HGNC:5213

43. RE3448
   3(S),5(S),12(R)-trihydroxy-eicosa-8-trans-6,14-cis-trienoyl-CoA + NAD(1-) ⇌ 3-oxo-5(S),12(R)-dihydroxy-eicosa-8-trans-6,14-cis-trienoyl-CoA + H+ + NADH(2-)  (mitochondrion)
   Genes: HGNC:3247 or HGNC:4799 or HGNC:4800 or HGNC:5213

44. RE3564
   20-CoA-20-oxo-18R-hydroxyleucotriene B4 + NAD(1-) ⇌ 18,20-dioxo-20-CoA-leukotriene B4 + H+ + NADH(2-)  (mitochondrion)
   Genes: HGNC:3247 or HGNC:4799 or HGNC:4800 or HGNC:5213

45. RE3335
   6,7-dihydro-5-oxo-12-epi-leukotriene B + ATP(4-) + coenzyme A(4-) ⇌ 5-oxo-12(R)-hydroxy-eicosa-8E,10E,14Z-trienoyl-CoA + AMP(2-) + diphosphate(3-)  (peroxisome)
   Genes: HGNC:10996 or HGNC:16496 or HGNC:16526 or HGNC:3569 or HGNC:3570 or HGNC:3571

46. RE3345
   6,7-dihydro-5-oxo-12-epi-leukotriene B + ATP(4-) + coenzyme A(4-) ⇌ 5-oxo-12(S)-hydroxy-eicosa-8E,10E,14Z-trienoyl-CoA + AMP(2-) + diphosphate(3-)  (peroxisome)
   Genes: HGNC:10996 or HGNC:16496 or HGNC:16526 or HGNC:3569 or HGNC:3570 or HGNC:3571

47. RE3446
   10,11-dihydro-12-epi-leukotriene B4 + ATP(4-) + coenzyme A(4-) ⇌ 10,11-dihydro-LTB4-CoA + AMP(2-) + diphosphate(3-)  (peroxisome)
   Genes: HGNC:10996 or HGNC:16496 or HGNC:16526 or HGNC:3569 or HGNC:3570 or HGNC:3571

48. RE3562
   ATP(4-) + coenzyme A(4-) + 20-hydroxy-20-oxoleukotriene B4(2-) ⇌ 20-CoA-20-oxo-leukotriene B4 + AMP(2-) + diphosphate(3-)  (peroxisome)
   Genes: HGNC:10996 or HGNC:16496 or HGNC:16526 or HGNC:3569 or HGNC:3570 or HGNC:3571

49. RE3577
   20-COOH-leukotriene E4 + ATP(4-) + coenzyme A(4-) ⇌ CoA-20-COOH-LTE4 + AMP(2-) + diphosphate(3-)  (peroxisome)
   Genes: HGNC:10996 or HGNC:16496 or HGNC:16526 or HGNC:3569 or HGNC:3570 or HGNC:3571

50. RE3337
   5-oxo-12(R)-hydroxy-eicosa-2E,8E,10E,14Z-tetraenoyl-CoA + H2O ⇌ 3(S),12(R)-dihydroxy-5-oxo-eicosa-8E,10E,14Z-trienoyl-CoA  (mitochondrion)
   Genes: HGNC:3151 or HGNC:3247 or HGNC:4801 or HGNC:4803

51. RE3344
   5-oxo-12(S)-hydroxy-eicosa-2E,8E,10E,14Z-tetraenoyl-CoA + H2O ⇌ 3(S),12(S)-dihydroxy-5-oxo-eicosa-8E,10E,14Z-trienoyl-CoA  (mitochondrion)
   Genes: HGNC:3151 or HGNC:3247 or HGNC:4801 or HGNC:4803

52. RE3447
   5(S),12(R)-dihydroxy-eicosa-2,8-trans-6,14-cis-tetraenoyl-CoA + H2O ⇌ 3(S),5(S),12(R)-trihydroxy-eicosa-8-trans-6,14-cis-trienoyl-CoA  (mitochondrion)
   Genes: HGNC:3151 or HGNC:3247 or HGNC:4801 or HGNC:4803

53. RE3496
   PGH3 + H+ ⇌ prostaglandin E3  (nucleus)
   Genes: HGNC:16049

54. RE3500
   5(S),6(S)-epoxy-15(R)-HEPE + H2O ⇌ 15-epi-lipoxin B5  (cytoplasm)
   Genes: HGNC:3402

55. RE3500
   5(S),6(S)-epoxy-15(R)-HEPE + H2O ⇌ 15-epi-lipoxin B5  (endoplasmic reticulum)
   Genes: HGNC:3401

56. RE3500
   5(S),6(S)-epoxy-15(R)-HEPE + H2O ⇌ 15-epi-lipoxin B5  (peroxisome)
   Genes: HGNC:3402

57. RE3532
   9-deoxy-delta12-PGD2 + glutathionate(1-) ⇌ S-(9-deoxy-delta12-PGD2)-glutathione  (mitochondrion)
   Genes: HGNC:16906 or HGNC:4643 or HGNC:7061

58. RE3532
   9-deoxy-delta12-PGD2 + glutathionate(1-) ⇌ S-(9-deoxy-delta12-PGD2)-glutathione  (endoplasmic reticulum)
   Genes: HGNC:7061 or HGNC:7063 or HGNC:7064

59. RE3533
   prostaglandin J2 + glutathionate(1-) ⇌ S-(PGJ2)-glutathione  (mitochondrion)
   Genes: HGNC:16906 or HGNC:4643 or HGNC:7061

60. RE3533
   prostaglandin J2 + glutathionate(1-) ⇌ S-(PGJ2)-glutathione  (endoplasmic reticulum)
   Genes: HGNC:7061 or HGNC:7063 or HGNC:7064

61. RE3534
   delta12-Prostaglandin J2 + glutathionate(1-) ⇌ S-(9-deoxy-delta9,12-PGD2)-glutathione  (mitochondrion)
   Genes: HGNC:16906 or HGNC:4643 or HGNC:7061

62. RE3534
   delta12-Prostaglandin J2 + glutathionate(1-) ⇌ S-(9-deoxy-delta9,12-PGD2)-glutathione  (endoplasmic reticulum)
   Genes: HGNC:7061 or HGNC:7063 or HGNC:7064

63. RE3554
   prostaglandin A2 + glutathionate(1-) ⇌ S-(PGA2)-glutathione + H+  (mitochondrion)
   Genes: HGNC:16906 or HGNC:4643 or HGNC:7061

64. RE3554
   prostaglandin A2 + glutathionate(1-) ⇌ S-(PGA2)-glutathione + H+  (endoplasmic reticulum)
   Genes: HGNC:7061 or HGNC:7063 or HGNC:7064

65. RE3557
   prostaglandin A1(1-) + glutathionate(1-) ⇌ S-(PGA1)-glutathione  (mitochondrion)
   Genes: HGNC:16906 or HGNC:4643 or HGNC:7061

66. RE3557
   prostaglandin A1(1-) + glutathionate(1-) ⇌ S-(PGA1)-glutathione  (endoplasmic reticulum)
   Genes: HGNC:7061 or HGNC:7063 or HGNC:7064

67. RE3563
   18E-20-oxo-20-CoA-LTB4 + H2O ⇌ 20-CoA-20-oxo-18R-hydroxyleucotriene B4  (mitochondrion)
   Genes: HGNC:3151 or HGNC:3247 or HGNC:4801 or HGNC:4803

68. RE3575
   CoA-20-COOH-18-oxo-LTE4 + coenzyme A(4-) ⇌ CoA-omega-COOH-dinor-LTE4 + acetyl-CoA(4-)  (peroxisome)
   Genes: HGNC:82

69. RE3336
   3,5-dioxo-12(R)-hydroxy-eicosa-8E,10E,14Z-trienoyl-CoA + coenzyme A(4-) ⇌ 3-oxo-10(R)-hydroxy-octadeca-6E,8E,12Z-trienoyl-CoA + acetyl-CoA(4-)  (peroxisome)
   Genes: HGNC:82

70. RE3342
   3,5-dioxo-12(S)-hydroxy-eicosa-8E,10E,14Z-trienoyl-CoA + coenzyme A(4-) ⇌ 3-oxo-10(S)-hydroxy-octadeca-6E,8E,12Z-trienoyl-CoA + acetyl-CoA(4-)  (peroxisome)
   Genes: HGNC:82

71. RE3443
   3-oxo-5(S),12(R)-dihydroxy-eicosa-8-trans-6,14-cis-trienoyl-CoA + coenzyme A(4-) ⇌ 3(S),10(R)-OH-octadeca-6-trans-4,12-cis-trienoyl-CoA + acetyl-CoA(4-)  (peroxisome)
   Genes: HGNC:82

72. RE3559
   18,20-dioxo-20-CoA-leukotriene B4 + coenzyme A(4-) ⇌ 18-CoA-18-oxo-dinorleukotriene B4 + acetyl-CoA(4-)  (peroxisome)
   Genes: HGNC:82

73. RE1818
   12-dehydro-leukotriene B4 + glutathionate(1-) ⇌ 12-oxo-c-LTB3  (peroxisome)
   Genes: HGNC:16906

74. RE1819
   12-oxo-c-LTB3 + H+ + NADPH(4-) ⇌ 10,11-dihydro-12R-hydroxy-leukotriene C4 + NADP(3-)  (peroxisome)
   Genes: HGNC:16985

75. RE3307
   6E-12-epi-leukotriene B4 + NADP(3-) ⇌ 5-oxo-6E-12-epi-leukotriene B4 + H+ + NADPH(4-)  (peroxisome)
   Genes: HGNC:16985

76. RE3432
   10,11-dihydro-12-oxo-LTB4 + H+ + NADPH(4-) ⇌ 10,11-dihydro-12-epi-leukotriene B4 + NADP(3-)  (peroxisome)
   Genes: HGNC:16985

77. RE3502
   5-HEPE + NADP(3-) ⇌ 5-oxo-EPE + H+ + NADPH(4-)  (peroxisome)
   Genes: HGNC:16985

78. RE3581
   CoA-18-COOH-16E-dinor-LTE5 + H+ + NADPH(4-) ⇌ CoA-18-COOH-15E-dinor-LTE4 + NADP(3-)  (peroxisome)
   Genes: HGNC:2754

79. RE3596
   12-oxo-20-carboxy-leukotriene B4 + H+ + NADPH(4-) ⇌ 12-oxo-10,11-dihydro-20-COOH-LTB4 + NADP(3-)  (peroxisome)
   Genes: HGNC:16985

80. RE3597
   H+ + 20-hydroxy-20-oxoleukotriene B4(2-) + NADPH(4-) ⇌ 20-COOH-10,11-dihydro-LTB4 + NADP(3-)  (peroxisome)
   Genes: HGNC:16985

81. RE3010
   leukotriene B4(1-) + NAD(1-) ⇌ 12-dehydro-leukotriene B4 + H+ + NADH(2-)  (peroxisome)
   Genes: HGNC:16985

82. RE3338
   3(S),12(R)-dihydroxy-5-oxo-eicosa-8E,10E,14Z-trienoyl-CoA + NAD(1-) ⇌ 3,5-dioxo-12(R)-hydroxy-eicosa-8E,10E,14Z-trienoyl-CoA + H+ + NADH(2-)  (peroxisome)
   Genes: HGNC:3247 or HGNC:5213

83. RE3340
   3(S),12(S)-dihydroxy-5-oxo-eicosa-8E,10E,14Z-trienoyl-CoA + NAD(1-) ⇌ 3,5-dioxo-12(S)-hydroxy-eicosa-8E,10E,14Z-trienoyl-CoA + H+ + NADH(2-)  (peroxisome)
   Genes: HGNC:3247 or HGNC:5213

84. RE3448
   3(S),5(S),12(R)-trihydroxy-eicosa-8-trans-6,14-cis-trienoyl-CoA + NAD(1-) ⇌ 3-oxo-5(S),12(R)-dihydroxy-eicosa-8-trans-6,14-cis-trienoyl-CoA + H+ + NADH(2-)  (peroxisome)
   Genes: HGNC:3247 or HGNC:5213

85. RE3564
   20-CoA-20-oxo-18R-hydroxyleucotriene B4 + NAD(1-) ⇌ 18,20-dioxo-20-CoA-leukotriene B4 + H+ + NADH(2-)  (peroxisome)
   Genes: HGNC:3247 or HGNC:5213

86. RE3572
   CoA-20-COOH-18-oxo-LTE4 + H+ + NADH(2-) ⇌ 18(R)-hydroxy-20-oxo-20-CoA-LTE4 + NAD(1-)  (peroxisome)
   Genes: HGNC:3247 or HGNC:5213

87. RE3573
   16,18-oxo-18-CoA-dinor-LTE4 + H+ + NADH(2-) ⇌ 16(S)-hydroxy-18-oxo-18-CoA-LTE4 + NAD(1-)  (peroxisome)
   Genes: HGNC:3247 or HGNC:5213

Subsystem: EICOSANOID METABOLISM